One subsystem of Lactobacillus gasseri SJ-9E-US (Tjmoutinho/Lactobacillus), a genome-scale metabolic model of Lactobacillus gasseri: 14 reactions and 12 genes.
The model file names no subsystems; reactions are grouped by the subsystem or pathway that their identifiers have in BiGG, VMH, KEGG or MetaCyc, so a group may be only a fragment of its pathway.

reaction | equation | compartment | EC | gene rule | PMID
CDP-3,6-dideoxy-D-glucose 2-epimerase | CDPparatose <-> CDPtyvelose | cytosol | 5.1.3.10 | 575603_._3_._peg_._118 | -
N-Acetyl-D-glucosamine-6-phosphate amidohydrolase | H2O + N-Acetyl-D-glucosamine 6-phosphate <-> Acetate + D-Glucosamine phosphate | cytosol | 3.5.1.25 | 575603_._3_._peg_._1266 | -
D-glucosamine-6-phosphate aminohydrolase (ketol isomerizing) | H2O + D-Glucosamine phosphate -> NH3 + D-fructose-6-phosphate | cytosol | 3.5.99.6 | 575603_._3_._peg_._1416 | -
D-Glucosamine 1-phosphate 1,6-phosphomutase | D-Glucosamine1-phosphate <-> D-Glucosamine phosphate | cytosol | 5.4.2.10 | 575603_._3_._peg_._706 | -
N-Acetyl-D-glucosamine 6-phosphate 2-epimerase | N-Acetyl-D-glucosamine 6-phosphate <-> N-Acetylmannosamine 6-phosphate | cytosol | 5.1.3.9 | 575603_._3_._peg_._1571 | -
ATP:N-acyl-D-mannosamine 6-phosphotransferase | ATP + N-Acetyl-D-mannosamine <-> ADP + H+ + N-Acetylmannosamine 6-phosphate | cytosol | 2.7.1.60 | 575603_._3_._peg_._1185 | -
UDP-N-acetylmuramate:NADP+ oxidoreductase | NADP + UDP-MurNAc <-> NADPH + H+ + UDP-N-acetylglucosamine enolpyruvate | cytosol | 1.1.1.158, 1.3.1.98 | 575603_._3_._peg_._713 | -
Phosphoenolpyruvate:UDP-N-acetyl-D-glucosamine 1-carboxyvinyl-transferase | UDP-N-acetylglucosamine + Phosphoenolpyruvate <-> Phosphate + UDP-N-acetylglucosamine enolpyruvate | cytosol | 2.5.1.7 | 575603_._3_._peg_._1156 | -
Acetyl-CoA:D-glucosamine-1-phosphate N-acetyltransferase | Acetyl-CoA + D-Glucosamine1-phosphate -> CoA + H+ + N-Acetyl-D-glucosamine1-phosphate | cytosol | 2.3.1.157 | 575603_._3_._peg_._1172 and 575603_._3_._peg_._1172 | -
UTP:N-acetyl-alpha-D-glucosamine-1-phosphate uridylyltransferase | UTP + N-Acetyl-D-glucosamine1-phosphate <-> PPi + UDP-N-acetylglucosamine | cytosol | 2.7.7.23 | 575603_._3_._peg_._1172 and 575603_._3_._peg_._1172 | -
UDP-N-acetyl-D-glucosamine 2-epimerase | H2O + UDP-N-acetylglucosamine -> UDP + N-Acetyl-D-mannosamine | cytosol | 3.2.1.183, 5.1.3.14 | 575603_._3_._peg_._118 | -
UDP-N-acetyl-D-glucosamine 4-epimerase | UDP-N-acetylglucosamine <-> UDP-N-acetyl-D-galactosamine | cytosol | 5.1.3.2, 5.1.3.7 | 575603_._3_._peg_._1688 or 575603_._3_._peg_._744 | -
UDP-N-acetyl-D-glucosamine 2-epimerase | UDP-N-acetylglucosamine <-> UDP-N-acetyl-D-mannosamine | cytosol | 5.1.3.14 | 575603_._3_._peg_._118 | -
ATP:D-galacturonate 1-phosphotransferase | ATP + D-Galacturonate <-> ADP + H+ + D-Galacturonate 1-phosphate | cytosol | 2.7.1.44 | 575603_._3_._peg_._83 | -

Subsystem: Amino sugar and nucleotide sugar metabolism